A KEGG organism pathway
Organism: Paraburkholderia pallida (Prokaryotes > Bacteria > Betaproteobacteria > Paraburkholderia)
Genes are placed on KEGG's reference pathway by orthology. The organism may not use every step.

[Reaction sequence 1]
1) Nitrate => Nitrite. Nitrite + Acceptor + H2O <=> Nitrate + Reduced acceptor (R00798, EC 1.7.99.-). Catalysed by assimilatory nitrate reductase catalytic subunit: E1956_34145.
2) Nitrite => Ammonia. Ammonia + 3 NAD+ + 2 H2O <=> Nitrite + 3 NADH + 3 H+ (R00787, EC 1.7.1.15, 1.7.1.4). Catalysed by nitrite reductase (NADH) large subunit: nirB (E1956_39905); nitrite reductase (NADH) small subunit: nirD (E1956_39900); nitrite reductase [NAD(P)H] small subunit: nirD (E1956_34140); nitrite reductase [NAD(P)H] large subunit: E1956_34135. Alternatively: Ammonia + 3 NADP+ + 2 H2O <=> Nitrite + 3 NADPH + 3 H+ (R00789, EC 1.7.1.4). Catalysed by nitrite reductase [NAD(P)H] small subunit: nirD; nitrite reductase [NAD(P)H] large subunit: E1956_34135.

This pathway is Nitrogen cycle - Paraburkholderia pallida.
KEGG pathway ppai01310
Class: Pathway map

[Modules complete in this genome]
  Assimilatory nitrate reduction, nitrate => ammonia (M00531)
